One subsystem of bin26.fa_assembly.RAST.mdl (vicru93/Community-scale-metabolic-modelling-in-AD), a genome-scale metabolic model of an organism or community that the file does not name: 4 reactions and 1 gene.
The model file names no subsystems; reactions are grouped by the subsystem or pathway that their identifiers have in BiGG, VMH, KEGG or MetaCyc, so a group may be only a fragment of its pathway.

reaction | equation | compartment | EC | gene rule | PMID
GTP 7,8-8,9-dihydrolase | H2O + GTP -> Formate + H+ + 7,8-Dihydroneopterin 3'-triphosphate | cytosol | 3.5.4.16 | bin26.fa_assembly.RAST.CDS.2891 | -
1,4-dihydroxy-2-naphthoate octaprenyltransferase | 1-4-Dihydroxy-2-naphthoate + Farnesylfarnesylgeraniol -> CO2 + PPi + 2-Demethylmenaquinol 8 | cytosol | 2.5.1.74 | - | -
5-demethylubiquinone-8 methyltransferase | 2-Octaprenyl-3-methyl-5-hydroxy-6-methoxy-1,4-benzoquinol + S-Adenosyl-L-methionine -> S-Adenosyl-homocysteine + H+ + Ubiquinol-8 | cytosol | 2.1.1.64 | - | -
2-Octaprenyl-6-methoxy-benzoquinol methylase | S-Adenosyl-L-methionine + 2-Octaprenyl-6-methoxy-1,4-benzoquinol -> S-Adenosyl-homocysteine + H+ + 2-Octaprenyl3-methyl-6-methoxy- 1,4-benzoquinol | cytosol | 2.1.1.201 | - | -

Subsystem: superpathway of chorismate metabolism